AGORA2 Streptococcus sanguinis SK1: Transport, extracellular
Organism: Streptococcus sanguinis SK1
135 reactions and 102 genes.

1. 4-aminobenzoic acid transport via proton symport (4ABZt2)
   4-Aminobenzoate [extracellular space] + proton [extracellular space] -> 4-Aminobenzoate [cytosol] + proton [cytosol]

2. Acetaldehyde Reversible Transport (ACALDt)
   Acetaldehyde [extracellular space] <-> Acetaldehyde [cytosol]
   MetaNetX MNXR95212

3. N-acetylglucosamine transport via proton symport irreversible (ACGAMt2)
   N-acetyl-D-glucosamine [extracellular space] + proton [extracellular space] -> N-acetyl-D-glucosamine [cytosol] + proton [cytosol]

4. N-Acetyl-D-glucosamine transport via PEP:Pyr PTS (ACGApts), EC 2.7.1.69
   N-acetyl-D-glucosamine [extracellular space] + Phosphoenolpyruvate [cytosol] -> N-acetyl-D-glucosamine 6-phosphate(2-) [cytosol] + Pyruvate [cytosol]
   Genes: A0W71_RS07995 and unknown genes
   MetaNetX MNXR81468

5. N-acetylneuraminic acid uptake via ABC transporter (ACNAMabc)
   N-acetylneuraminate [extracellular space] + ATP [cytosol] + Water [cytosol] -> N-acetylneuraminate [cytosol] + ADP [cytosol] + proton [cytosol] + hydrogenphosphate [cytosol]

6. acetate transporter (ACtr)
   Acetate [extracellular space] <-> Acetate [cytosol]

7. adenine transport in via proton symport (ADEt2)
   Adenine [extracellular space] + proton [extracellular space] -> Adenine [cytosol] + proton [cytosol]

8. L-alanyl-L-aspartate transport via ABC system (ALAASPabc)
   L-alanyl-L-aspartate [extracellular space] + ATP [cytosol] + Water [cytosol] -> ADP [cytosol] + L-alanyl-L-aspartate [cytosol] + proton [cytosol] + hydrogenphosphate [cytosol]
   Genes: (A0W71_RS03910 or A0W71_RS08515) or (A0W71_RS03875 or A0W71_RS08525) or (A0W71_RS08520 or A0W71_RS03870) or (A0W71_RS08540 or A0W71_RS08545 or A0W71_RS08535 or A0W71_RS03915 or A0W71_RS06985 or A0W71_RS05090)
   MetaNetX MNXR66728

9. L-alanyl-L-glutamine transport via ABC system (ALAGLNabc)
   L-alanyl-L-glutamine [extracellular space] + ATP [cytosol] + Water [cytosol] -> ADP [cytosol] + L-alanyl-L-glutamine [cytosol] + proton [cytosol] + hydrogenphosphate [cytosol]
   Genes: (A0W71_RS08515 or A0W71_RS03910) or (A0W71_RS08525 or A0W71_RS03875) or (A0W71_RS03870 or A0W71_RS08520) or (A0W71_RS08535 or A0W71_RS03915 or A0W71_RS08540 or A0W71_RS08545 or A0W71_RS05090 or A0W71_RS06985)
   MetaNetX MNXR66733

10. L-alanyl-L-glutamate transport via ABC system (ALAGLUabc)
   L-alanyl-L-glutamate [extracellular space] + ATP [cytosol] + Water [cytosol] -> ADP [cytosol] + L-alanyl-L-glutamate [cytosol] + proton [cytosol] + hydrogenphosphate [cytosol]
   Genes: (A0W71_RS08515 or A0W71_RS03910) or (A0W71_RS03875 or A0W71_RS08525) or (A0W71_RS03870 or A0W71_RS08520) or (A0W71_RS08540 or A0W71_RS08545 or A0W71_RS08535 or A0W71_RS03915 or A0W71_RS06985 or A0W71_RS05090)
   MetaNetX MNXR27782

11. L-alanylglycine transport via ABC system (ALAGLYabc)
   L-alanylglycine [extracellular space] + ATP [cytosol] + Water [cytosol] -> ADP [cytosol] + L-alanylglycine [cytosol] + proton [cytosol] + hydrogenphosphate [cytosol]
   Genes: (A0W71_RS03910 or A0W71_RS08515) or (A0W71_RS08525 or A0W71_RS03875) or (A0W71_RS08520 or A0W71_RS03870) or (A0W71_RS08535 or A0W71_RS03915 or A0W71_RS08540 or A0W71_RS08545 or A0W71_RS05090 or A0W71_RS06985)
   MetaNetX MNXR66734

12. L-alanyl-L-histidine transport via ABC system (ALAHISabc)
   L-alanyl-L-histidine [extracellular space] + ATP [cytosol] + Water [cytosol] -> ADP [cytosol] + L-alanyl-L-histidine [cytosol] + proton [cytosol] + hydrogenphosphate [cytosol]
   Genes: (A0W71_RS03910 or A0W71_RS08515) or (A0W71_RS03875 or A0W71_RS08525) or (A0W71_RS08520 or A0W71_RS03870) or (A0W71_RS08535 or A0W71_RS03915 or A0W71_RS08540 or A0W71_RS08545 or A0W71_RS05090 or A0W71_RS06985)
   MetaNetX MNXR66735

13. L-alanyl-L-leucine transport via ABC system (ALALEUabc)
   L-alanyl-L-leucine [extracellular space] + ATP [cytosol] + Water [cytosol] -> ADP [cytosol] + L-alanyl-L-leucine [cytosol] + proton [cytosol] + hydrogenphosphate [cytosol]
   Genes: (A0W71_RS03910 or A0W71_RS08515) or (A0W71_RS03875 or A0W71_RS08525) or (A0W71_RS08520 or A0W71_RS03870) or (A0W71_RS05090 or A0W71_RS06985 or A0W71_RS03915 or A0W71_RS08535 or A0W71_RS08545 or A0W71_RS08540)
   MetaNetX MNXR66736

14. L-alanyl-L-threonine transport via ABC system (ALATHRabc)
   L-alanyl-L-threonine [extracellular space] + ATP [cytosol] + Water [cytosol] -> ADP [cytosol] + L-alanyl-L-threonine [cytosol] + proton [cytosol] + hydrogenphosphate [cytosol]
   Genes: (A0W71_RS08515 or A0W71_RS03910) or (A0W71_RS08525 or A0W71_RS03875) or (A0W71_RS08520 or A0W71_RS03870) or (A0W71_RS05090 or A0W71_RS06985 or A0W71_RS08535 or A0W71_RS03915 or A0W71_RS08545 or A0W71_RS08540)
   MetaNetX MNXR79909

15. L-Alanine Reversible Transport via Proton Symport (ALAt2r)
   L-alanine [extracellular space] + proton [extracellular space] <-> L-alanine [cytosol] + proton [cytosol]
   MetaNetX MNXR95704

16. arbutin transport via PEP:Pyr PTS (ARBTpts)
   Arbutin [extracellular space] + Phosphoenolpyruvate [cytosol] -> Arbutin 6-phosphate [cytosol] + Pyruvate [cytosol]
   Genes: A0W71_RS08420 and unknown gene and A0W71_RS08420 and A0W71_RS08420 and A0W71_RS07995
   MetaNetX MNXR27756

17. L-arabinose transport via ABC system (ARBabc), EC 3.6.3.17
   L-arabinose [extracellular space] + ATP [cytosol] + Water [cytosol] -> ADP [cytosol] + L-arabinose [cytosol] + proton [cytosol] + hydrogenphosphate [cytosol]
   Genes: A0W71_RS11145
   MetaNetX MNXR774

18. L arginine transport in via proton symport (ARGt2)
   L-arginine [extracellular space] + proton [extracellular space] -> L-arginine [cytosol] + proton [cytosol]
   MetaNetX MNXR786

19. Y+Lat2 Utilized Transport (r1667)
   L-arginine [extracellular space] + Ornithine [cytosol] <-> L-arginine [cytosol] + Ornithine [extracellular space]
   Genes: 888807.3.1021.peg
   MetaNetX MNXR30738

20. L-aspartate reversible transport via proton symport (ASPt2r)
   L-aspartate [extracellular space] + proton [extracellular space] <-> L-aspartate [cytosol] + proton [cytosol]
   MetaNetX MNXR873

21. Biotin transport via ABC system (BTNabc)
   ATP [cytosol] + Biotin [extracellular space] + Water [cytosol] -> ADP [cytosol] + Biotin [cytosol] + proton [cytosol] + hydrogenphosphate [cytosol]
   Genes: 888807.3.252_16.peg
   MetaNetX MNXR27598

22. Calcium transport via proton antiport, irreversible (CAt4i)
   calcium(2+) [extracellular space] + proton [cytosol] -> calcium(2+) [cytosol] + proton [extracellular space]
   MetaNetX MNXR1036

23. cadmium transport out via ABC system (CD2abc1), EC 3.6.3.3, 3.6.3.46
   ATP [cytosol] + Cadmium [cytosol] + Water [cytosol] -> ADP [cytosol] + Cadmium [extracellular space] + proton [cytosol] + hydrogenphosphate [cytosol]
   Genes: A0W71_RS09355
   MetaNetX MNXR19981

24. cadmium transport out via antiport, reversible (CD2t6r)
   Cadmium [cytosol] + proton [extracellular space] + potassium [extracellular space] <-> Cadmium [extracellular space] + proton [cytosol] + potassium [cytosol]
   Genes: A0W71_RS10445
   MetaNetX MNXR79902

25. potassium transport via uniport reversible (facilitated diffusion) (Kt1r)
   potassium [extracellular space] <-> potassium [cytosol]
   MetaNetX MNXR3189

26. potassium proton antiporter irreversible (Kt3)
   proton [extracellular space] + potassium [cytosol] -> proton [cytosol] + potassium [extracellular space]
   Genes: A0W71_RS05845 or A0W71_RS05840

27. Zinc transport out via antiport (ZN2t4)
   proton [extracellular space] + potassium [extracellular space] + Zinc [cytosol] <-> proton [cytosol] + potassium [cytosol] + Zinc [extracellular space]
   Genes: A0W71_RS10445
   MetaNetX MNXR27629

28. zinc transport via ABC system (ZNabc), EC 3.6.3.5
   ATP [cytosol] + Water [cytosol] + Zinc [extracellular space] -> ADP [cytosol] + proton [cytosol] + hydrogenphosphate [cytosol] + Zinc [cytosol]
   Genes: unknown gene and A0W71_RS06070 and (A0W71_RS07345 or A0W71_RS06075)
   MetaNetX MNXR5385

29. cellobiose transport via PEPPyr PTS (CELBpts)
   cellobiose [extracellular space] + Phosphoenolpyruvate [cytosol] -> 6-Phospho-beta-D-glucosyl-(1,4)-D-glucose [cytosol] + Pyruvate [cytosol]
   Genes: ((A0W71_RS03350 or A0W71_RS03295) and (A0W71_RS03300 or A0W71_RS03360)) or (A0W71_RS03290 or A0W71_RS03355)
   MetaNetX MNXR66727

30. L-cysteinylglycine transport via ABC system (CGLYabc)
   ATP [cytosol] + L-cysteinylglycine [extracellular space] + Water [cytosol] -> ADP [cytosol] + L-cysteinylglycine [cytosol] + proton [cytosol] + hydrogenphosphate [cytosol]
   Genes: (A0W71_RS08515 or A0W71_RS03910) or (A0W71_RS03875 or A0W71_RS08525) or (A0W71_RS08520 or A0W71_RS03870) or (A0W71_RS08545 or A0W71_RS08540 or A0W71_RS03915 or A0W71_RS08535 or A0W71_RS06985 or A0W71_RS05090)
   MetaNetX MNXR1130

31. CO2 Transporter via Diffusion (CO2t)
   Carbon dioxide [extracellular space] <-> Carbon dioxide [cytosol]
   MetaNetX MNXR96810

32. cobalt transport in/out via permease (no H+) (COBALTt5)
   Co2+ [cytosol] <-> Co2+ [extracellular space]
   Genes: A0W71_RS07400 or A0W71_RS10465
   MetaNetX MNXR82021

33. L-cysteine transport via ABC system (CYSabc), EC 3.6.3.21
   ATP [cytosol] + L-cysteine [extracellular space] + Water [cytosol] -> ADP [cytosol] + L-cysteine [cytosol] + proton [cytosol] + hydrogenphosphate [cytosol]
   Genes: 888807.3.497_19.peg
   MetaNetX MNXR1366

34. M-diaminopimelic acid ABC transport (DAPabc)
   meso-2,6-Diaminoheptanedioate [extracellular space] + ATP [cytosol] + Water [cytosol] -> meso-2,6-Diaminoheptanedioate [cytosol] + ADP [cytosol] + proton [cytosol] + hydrogenphosphate [cytosol]
   MetaNetX MNXR1433

35. Gemcitabine (2,2-difluorodeoxycytidine) Purine nucleoside ABC transporter (DFDCYTDabc)
   ATP [cytosol] + Gemcitabine [extracellular space] + Water [cytosol] -> ADP [cytosol] + Gemcitabine [cytosol] + proton [cytosol] + hydrogenphosphate [cytosol]

36. 2,2-Difluorodeoxyuridine export (DFDURIte)
   2,2-Difluorodeoxyuridine [cytosol] -> 2,2-Difluorodeoxyuridine [extracellular space]

37. Ethanolamine transport in via proton symport (ETHAt2)
   Ethanolamine [extracellular space] + proton [extracellular space] -> Ethanolamine [cytosol] + proton [cytosol]
   Genes: A0W71_RS03720
   MetaNetX MNXR1925

38. ethanol reversible transport via proton symport (ETOHt2r)
   Ethanol [extracellular space] + proton [extracellular space] <-> Ethanol [cytosol] + proton [cytosol]

39. iron (III) transport via ABC system (FE3abc), EC 3.6.3.30
   ATP [cytosol] + Fe3+ [extracellular space] + Water [cytosol] -> ADP [cytosol] + Fe3+ [cytosol] + proton [cytosol] + hydrogenphosphate [cytosol]
   MetaNetX MNXR2227

40. iron III transport (FE3t4)
   Fe3+ [extracellular space] -> Fe3+ [cytosol]
   Genes: A0W71_RS09570 and A0W71_RS09575
   MetaNetX MNXR2228

41. Folate Transport by ABCa11 (FOLABCCte)
   ATP [cytosol] + Folate [cytosol] + Water [cytosol] -> ADP [cytosol] + Folate [extracellular space] + proton [cytosol] + hydrogenphosphate [cytosol]
   Genes: 888807.3.2084_27.peg or 888807.3.2085_27.peg or 888807.3.2086_26.peg

42. formate transport via diffusion (FORt)
   Formate [extracellular space] <-> Formate [cytosol]

43. D-fructose transport via PEP:Pyr PTS (FRUpts)
   D-Fructose [extracellular space] + Phosphoenolpyruvate [cytosol] -> D-Fructose 1-phosphate [cytosol] + Pyruvate [cytosol]
   Genes: A0W71_RS07995 and A0W71_RS07065 and A0W71_RS07065 and unknown gene and A0W71_RS07065
   MetaNetX MNXR82881

44. Galactitol transport via PEP:Pyr PTS (GALTpts)
   galactitol [extracellular space] + Phosphoenolpyruvate [cytosol] -> Galactitol 1-phosphate [cytosol] + Pyruvate [cytosol]
   Genes: unknown gene and A0W71_RS07995 and unknown genes
   MetaNetX MNXR2532

45. D-galactose transport via ABC system (GALabc), EC 3.6.3.17
   ATP [cytosol] + D-Galactose [extracellular space] + Water [cytosol] -> ADP [cytosol] + D-Galactose [cytosol] + proton [cytosol] + hydrogenphosphate [cytosol]
   MetaNetX MNXR50923

46. Galactose Transport (Uniport) (GALt1r)
   D-Galactose [extracellular space] <-> D-Galactose [cytosol]
   MetaNetX MNXR100025

47. D-glucosamine transport via PEP:Pyr PTS (GAMpts)
   D-Glucosamine [extracellular space] + Phosphoenolpyruvate [cytosol] -> D-Glucosamine 6-phosphate [cytosol] + Pyruvate [cytosol]
   Genes: unknown gene and A0W71_RS07995
   MetaNetX MNXR2545

48. Glycoaldehydye reversible transport (GCALDt)
   glycolaldehyde [extracellular space] <-> glycolaldehyde [cytosol]
   MetaNetX MNXR2566

49. D-glucose transport via ABC system (GLCabc), EC 3.6.3.17
   ATP [cytosol] + D-glucose [extracellular space] + Water [cytosol] -> ADP [cytosol] + D-glucose [cytosol] + proton [cytosol] + hydrogenphosphate [cytosol]
   Genes: A0W71_RS11145
   MetaNetX MNXR93922

50. D-glucose transport via PEP:Pyr PTS (GLCpts)
   D-glucose [extracellular space] + Phosphoenolpyruvate [cytosol] -> D-Glucose 6-phosphate [cytosol] + Pyruvate [cytosol]
   Genes: (unknown gene and A0W71_RS07995 and unknown genes or (A0W71_RS06005 and A0W71_RS06005)
   MetaNetX MNXR93928

51. L-glutamine transport via ABC system (GLNabc), EC 3.6.3.21
   ATP [cytosol] + L-glutamine [extracellular space] + Water [cytosol] -> ADP [cytosol] + L-glutamine [cytosol] + proton [cytosol] + hydrogenphosphate [cytosol]
   Genes: 888807.3.426_24.peg
   MetaNetX MNXR2704

52. L-glutamate transport via proton symport, reversible (GLUt2r)
   L-glutamate [extracellular space] + proton [extracellular space] <-> L-glutamate [cytosol] + proton [cytosol]
   MetaNetX MNXR31615

53. Glycyl-L-asparagine transport via ABC system (GLYASNabc)
   ATP [cytosol] + Glycyl-L-asparagine [extracellular space] + Water [cytosol] -> ADP [cytosol] + Glycyl-L-asparagine [cytosol] + proton [cytosol] + hydrogenphosphate [cytosol]
   Genes: (A0W71_RS03910 or A0W71_RS08515) or (A0W71_RS08525 or A0W71_RS03875) or (A0W71_RS03870 or A0W71_RS08520) or (A0W71_RS08545 or A0W71_RS08540 or A0W71_RS03915 or A0W71_RS08535 or A0W71_RS06985 or A0W71_RS05090)
   MetaNetX MNXR66738

54. Glycyl-L-aspartate transport via ABC system (GLYASPabc)
   ATP [cytosol] + Glycyl-L-aspartate [extracellular space] + Water [cytosol] -> ADP [cytosol] + Glycyl-L-aspartate [cytosol] + proton [cytosol] + hydrogenphosphate [cytosol]
   Genes: (A0W71_RS08515 or A0W71_RS03910) or (A0W71_RS03875 or A0W71_RS08525) or (A0W71_RS03870 or A0W71_RS08520) or (A0W71_RS08535 or A0W71_RS03915 or A0W71_RS08540 or A0W71_RS08545 or A0W71_RS05090 or A0W71_RS06985)
   MetaNetX MNXR66732

55. Glycine betaine transport via ABC system (GLYBabc)
   ATP [cytosol] + glycine betaine [extracellular space] + Water [cytosol] -> ADP [cytosol] + glycine betaine [cytosol] + proton [cytosol] + hydrogenphosphate [cytosol]
   Genes: A0W71_RS06625 or A0W71_RS06630
   MetaNetX MNXR2744

56. Gly-Cys ABC transporter (GLYCYSabc)
   ATP [cytosol] + Gly-Cys [extracellular space] + Water [cytosol] -> ADP [cytosol] + Gly-Cys [cytosol] + proton [cytosol] + hydrogenphosphate [cytosol]
   Genes: (A0W71_RS03910 or A0W71_RS08515) or (A0W71_RS03875 or A0W71_RS08525) or (A0W71_RS08520 or A0W71_RS03870) or (A0W71_RS08545 or A0W71_RS08540 or A0W71_RS08535 or A0W71_RS03915 or A0W71_RS06985 or A0W71_RS05090)
   MetaNetX MNXR29608

57. Glycerol Transport via Channel (GLYCt)
   Glycerol [cytosol] <-> Glycerol [extracellular space]
   Genes: A0W71_RS10615
   MetaNetX MNXR100343

58. Glycyl-L-glutamine transport via ABC system (GLYGLNabc)
   ATP [cytosol] + Glycyl-L-glutamine [extracellular space] + Water [cytosol] -> ADP [cytosol] + Glycyl-L-glutamine [cytosol] + proton [cytosol] + hydrogenphosphate [cytosol]
   Genes: (A0W71_RS03910 or A0W71_RS08515) or (A0W71_RS08525 or A0W71_RS03875) or (A0W71_RS08520 or A0W71_RS03870) or (A0W71_RS08540 or A0W71_RS08545 or A0W71_RS08535 or A0W71_RS03915 or A0W71_RS06985 or A0W71_RS05090)
   MetaNetX MNXR66739

59. Glycyl-L-glutamate transport via ABC system (GLYGLUabc)
   ATP [cytosol] + Glycyl-L-glutamate [extracellular space] + Water [cytosol] -> ADP [cytosol] + Glycyl-L-glutamate [cytosol] + proton [cytosol] + hydrogenphosphate [cytosol]
   Genes: (A0W71_RS08515 or A0W71_RS03910) or (A0W71_RS08525 or A0W71_RS03875) or (A0W71_RS08520 or A0W71_RS03870) or (A0W71_RS06985 or A0W71_RS05090 or A0W71_RS08545 or A0W71_RS08540 or A0W71_RS03915 or A0W71_RS08535)
   MetaNetX MNXR66729

60. Transport of Glycylleucine by the Apical Pept1 Amino Acid Transporters (GLYLEUPEPT1tc)
   Glycylleucine [extracellular space] + proton [extracellular space] -> Glycylleucine [cytosol] + proton [cytosol]
   Genes: (A0W71_RS03910 or A0W71_RS08515) or (A0W71_RS03875 or A0W71_RS08525) or (A0W71_RS03870 or A0W71_RS08520) or (A0W71_RS08545 or A0W71_RS08540 or A0W71_RS08535 or A0W71_RS03915 or A0W71_RS06985 or A0W71_RS05090)
   MetaNetX MNXR100350

61. Glycyl-L-methionine transport via ABC system (GLYMETabc)
   ATP [cytosol] + Glycyl-L-methionine [extracellular space] + Water [cytosol] -> ADP [cytosol] + Glycyl-L-methionine [cytosol] + proton [cytosol] + hydrogenphosphate [cytosol]
   Genes: (A0W71_RS08515 or A0W71_RS03910) or (A0W71_RS08525 or A0W71_RS03875) or (A0W71_RS03870 or A0W71_RS08520) or (A0W71_RS05090 or A0W71_RS06985 or A0W71_RS03915 or A0W71_RS08535 or A0W71_RS08540 or A0W71_RS08545)
   MetaNetX MNXR66730

62. Glycyl-L-phenylalanine transport via ABC system (GLYPHEabc)
   ATP [cytosol] + Glycylphenylalanine [extracellular space] + Water [cytosol] -> ADP [cytosol] + Glycylphenylalanine [cytosol] + proton [cytosol] + hydrogenphosphate [cytosol]
   Genes: (A0W71_RS08515 or A0W71_RS03910) or (A0W71_RS03875 or A0W71_RS08525) or (A0W71_RS03870 or A0W71_RS08520) or (A0W71_RS06985 or A0W71_RS05090 or A0W71_RS08540 or A0W71_RS08545 or A0W71_RS08535 or A0W71_RS03915)
   MetaNetX MNXR29610

63. Glycyl-L-proline transport via ABC system (GLYPROabc)
   ATP [cytosol] + Glycylproline [extracellular space] + Water [cytosol] -> ADP [cytosol] + Glycylproline [cytosol] + proton [cytosol] + hydrogenphosphate [cytosol]
   Genes: (A0W71_RS03910 or A0W71_RS08515) or (A0W71_RS03875 or A0W71_RS08525) or (A0W71_RS08520 or A0W71_RS03870) or (A0W71_RS08545 or A0W71_RS08540 or A0W71_RS03915 or A0W71_RS08535 or A0W71_RS06985 or A0W71_RS05090)
   MetaNetX MNXR27780

64. Glycyl-L-tyrosine transport via ABC system (GLYTYRabc)
   ATP [cytosol] + Glycyl-L-tyrosine [extracellular space] + Water [cytosol] -> ADP [cytosol] + Glycyl-L-tyrosine [cytosol] + proton [cytosol] + hydrogenphosphate [cytosol]
   Genes: (A0W71_RS03910 or A0W71_RS08515) or (A0W71_RS08525 or A0W71_RS03875) or (A0W71_RS08520 or A0W71_RS03870) or (A0W71_RS06985 or A0W71_RS05090 or A0W71_RS08540 or A0W71_RS08545 or A0W71_RS08535 or A0W71_RS03915)
   MetaNetX MNXR29611

65. guanine transport in via proton symport (GUAt2)
   Guanine [extracellular space] + proton [extracellular space] -> Guanine [cytosol] + proton [cytosol]

66. Hydrogen Peroxide Transport via Diffusion (H2O2t)
   Hydrogen peroxide [extracellular space] <-> Hydrogen peroxide [cytosol]
   MetaNetX MNXR98640

67. H2O Transport via Diffusion (H2Ot)
   Water [extracellular space] <-> Water [cytosol]
   MetaNetX MNXR98641

68. Heme transport via ABC system (HEMEti), EC 3.6.3.41
   ATP [cytosol] + Water [cytosol] + Protoheme [extracellular space] -> ADP [cytosol] + proton [cytosol] + Protoheme [cytosol] + hydrogenphosphate [cytosol]
   MetaNetX MNXR76153

69. Mercury (Hg+2) ABC transporter (HG2abc)
   ATP [cytosol] + Water [cytosol] + Hg2+ [cytosol] -> ADP [cytosol] + proton [cytosol] + Hg2+ [extracellular space] + hydrogenphosphate [cytosol]
   Genes: A0W71_RS09355
   MetaNetX MNXR2956

70. L-histidine reversible transport via proton symport (HISt2r)
   proton [extracellular space] + L-histidine [extracellular space] <-> proton [cytosol] + L-histidine [cytosol]
   MetaNetX MNXR2972

71. L-isoleucine transport via ABC system (ILEabc)
   ATP [cytosol] + Water [cytosol] + L-isoleucine [extracellular space] -> ADP [cytosol] + proton [cytosol] + L-isoleucine [cytosol] + hydrogenphosphate [cytosol]
   Genes: 888807.3.90_22.peg or 888807.3.91_23.peg or 888807.3.92_26.peg or 888807.3.93_25.peg or 888807.3.94_24.peg
   MetaNetX MNXR3094

72. L-isoleucine reversible transport via proton symport (ILEt2r)
   proton [extracellular space] + L-isoleucine [extracellular space] <-> proton [cytosol] + L-isoleucine [cytosol]
   Genes: A0W71_RS10375
   MetaNetX MNXR3095

73. Transport of L-Isoleucine  via Sodium Symport (ILEt4)
   L-isoleucine [extracellular space] + Sodium [extracellular space] -> L-isoleucine [cytosol] + Sodium [cytosol]
   Genes: 888807.3.651_27.peg
   MetaNetX MNXR100823

74. Lactulose transport via proton symport (LACTLt)
   proton [extracellular space] + Lactulose [extracellular space] <-> proton [cytosol] + Lactulose [cytosol]

75. Lactose transport via PEP:Pyr PTS (LACpts), EC 2.8.3.1
   Lactose [extracellular space] + Phosphoenolpyruvate [cytosol] -> Lactose 6-phosphate [cytosol] + Pyruvate [cytosol]
   Genes: A0W71_RS05510 or A0W71_RS05515 or A0W71_RS05510
   MetaNetX MNXR3198

76. L-leucine transport via ABC system (LEUabc)
   ATP [cytosol] + Water [cytosol] + L-leucine [extracellular space] -> ADP [cytosol] + proton [cytosol] + L-leucine [cytosol] + hydrogenphosphate [cytosol]
   Genes: 888807.3.90_22.peg or 888807.3.91_23.peg or 888807.3.92_26.peg or 888807.3.93_25.peg or 888807.3.94_24.peg
   MetaNetX MNXR3222

77. L-leucine reversible transport via proton symport (LEUt2r)
   proton [extracellular space] + L-leucine [extracellular space] <-> proton [cytosol] + L-leucine [cytosol]
   Genes: A0W71_RS10375
   MetaNetX MNXR3223

78. Transport of L-Leucine via Sodium Symport (LEUt4)
   L-leucine [extracellular space] + Sodium [extracellular space] -> L-leucine [cytosol] + Sodium [cytosol]
   Genes: 888807.3.651_27.peg
   MetaNetX MNXR101056

79. L-lysine reversible transport via proton symport (LYSt2r)
   proton [extracellular space] + L-lysine [extracellular space] <-> proton [cytosol] + L-lysine [cytosol]
   Genes: 888807.3.1318_25.peg
   MetaNetX MNXR3355

80. L-Lactate Reversible Transport via Proton Symport (L_LACt2r)
   proton [extracellular space] + L-lactate [extracellular space] <-> proton [cytosol] + L-lactate [cytosol]
   MetaNetX MNXR101277

81. maltohexaose transport via ABC system (MALTHXabc)
   ATP [cytosol] + Water [cytosol] + Maltohexaose [extracellular space] -> ADP [cytosol] + proton [cytosol] + Maltohexaose [cytosol] + hydrogenphosphate [cytosol]
   Genes: A0W71_RS00815 or A0W71_RS00820 or A0W71_RS00810
   MetaNetX MNXR55687

82. Maltotriose transport via ABC system (MALTTRabc), EC 3.6.3
   ATP [cytosol] + Water [cytosol] + maltotriose [extracellular space] -> ADP [cytosol] + proton [cytosol] + maltotriose [cytosol] + hydrogenphosphate [cytosol]
   Genes: A0W71_RS00820 and A0W71_RS00810 and A0W71_RS00815 and unknown gene
   MetaNetX MNXR55689

83. maltose transport via ABC system (MALTabc), EC 3.6.3.19
   ATP [cytosol] + Water [cytosol] + Maltose [extracellular space] -> ADP [cytosol] + proton [cytosol] + Maltose [cytosol] + hydrogenphosphate [cytosol]
   Genes: A0W71_RS11145 or (A0W71_RS00810 and A0W71_RS00820 and A0W71_RS00815)
   MetaNetX MNXR3403

84. maltose transport via PEP:Pyr PTS (MALTpts)
   Maltose [extracellular space] + Phosphoenolpyruvate [cytosol] -> Maltose 6-phosphate [cytosol] + Pyruvate [cytosol]
   Genes: unknown gene and A0W71_RS07995 and A0W71_RS06005 and A0W71_RS06005
   MetaNetX MNXR3404

85. mannotriose transport via ABC transporter (MANTRabc)
   ATP [cytosol] + Water [cytosol] + mannotriose (beta-1,4) [extracellular space] -> ADP [cytosol] + proton [cytosol] + mannotriose (beta-1,4) [cytosol] + hydrogenphosphate [cytosol]

86. mannose transport via ABC transporter (MANabc)
   ATP [cytosol] + Water [cytosol] + D-Mannose [extracellular space] -> ADP [cytosol] + proton [cytosol] + D-Mannose [cytosol] + hydrogenphosphate [cytosol]

87. D-mannose transport via PEP:Pyr PTS (MANpts)
   D-Mannose [extracellular space] + Phosphoenolpyruvate [cytosol] -> D-Mannose 6-phosphate [cytosol] + Pyruvate [cytosol]
   Genes: A0W71_RS09645 or (A0W71_RS09655 and unknown gene and A0W71_RS09650 and A0W71_RS09655 and A0W71_RS07995)
   MetaNetX MNXR3429

88. L-methionyl-L-alanine transport via ABC system (METALAabc)
   ATP [cytosol] + Water [cytosol] + L-methionyl-L-alanine [extracellular space] -> ADP [cytosol] + proton [cytosol] + L-methionyl-L-alanine [cytosol] + hydrogenphosphate [cytosol]
   Genes: (A0W71_RS03910 or A0W71_RS08515) or (A0W71_RS03875 or A0W71_RS08525) or (A0W71_RS03870 or A0W71_RS08520) or (A0W71_RS06985 or A0W71_RS05090 or A0W71_RS08545 or A0W71_RS08540 or A0W71_RS08535 or A0W71_RS03915)
   MetaNetX MNXR79907

89. D-methionine transport via ABC system (METDabc)
   ATP [cytosol] + Water [cytosol] + D-Methionine [extracellular space] -> ADP [cytosol] + proton [cytosol] + D-Methionine [cytosol] + hydrogenphosphate [cytosol]
   Genes: A0W71_RS08440 and unknown gene and A0W71_RS08430
   MetaNetX MNXR3489

90. L-methionine S-oxide transport via ABC system (METSOX1abc)
   ATP [cytosol] + Water [cytosol] + L-Methionine Sulfoxide [extracellular space] -> ADP [cytosol] + proton [cytosol] + L-Methionine Sulfoxide [cytosol] + hydrogenphosphate [cytosol]
   Genes: A0W71_RS08440 and unknown gene and A0W71_RS08430
   MetaNetX MNXR3496

91. L-methionine R-oxide transport via ABC system (METSOX2abc)
   ATP [cytosol] + Water [cytosol] + L-methionine-R-sulfoxide [extracellular space] -> ADP [cytosol] + proton [cytosol] + L-methionine-R-sulfoxide [cytosol] + hydrogenphosphate [cytosol]
   Genes: A0W71_RS08440 and unknown gene and A0W71_RS08430
   MetaNetX MNXR27805

92. L-methionine transport via ABC system (METabc)
   ATP [cytosol] + Water [cytosol] + L-methionine [extracellular space] -> ADP [cytosol] + proton [cytosol] + L-methionine [cytosol] + hydrogenphosphate [cytosol]
   Genes: 888807.3.1140_28.peg or 888807.3.1141_27.peg or 888807.3.1150_26.peg or 888807.3.1853_23.peg or 888807.3.1854_23.peg or 888807.3.1855_25.peg or 888807.3.1930_23.peg
   MetaNetX MNXR3503

93. mannitol transport via PEP:Pyr PTS (MNLpts)
   D-Mannitol [extracellular space] + Phosphoenolpyruvate [cytosol] -> D-Mannitol 1-phosphate [cytosol] + Pyruvate [cytosol]
   Genes: A0W71_RS07995 and unknown genes
   MetaNetX MNXR38088

94. manganese transport via ABC system (MNabc), EC 3.6.3.35
   ATP [cytosol] + Water [cytosol] + Mn2+ [extracellular space] -> ADP [cytosol] + proton [cytosol] + Mn2+ [cytosol] + hydrogenphosphate [cytosol]
   Genes: A0W71_RS03270 and unknown gene and A0W71_RS03265 and A0W71_RS03260
   MetaNetX MNXR19986

95. Nicotinic acid transport in via ABC transporter (NACabc)
   ATP [cytosol] + Water [cytosol] + Nicotinate [extracellular space] -> ADP [cytosol] + proton [cytosol] + Nicotinate [cytosol] + hydrogenphosphate [cytosol]
   Genes: 888807.3.437.peg

96. Nicotinamide transport by proton symport reversible (NCAMt2r)
   proton [cytosol] + Nicotinamide [cytosol] <-> proton [extracellular space] + Nicotinamide [extracellular space]
   MetaNetX MNXR29121

97. Transport of Ammonium ion (NH4tb), EC 3.2.1.18
   Ammonium [extracellular space] <-> Ammonium [cytosol]
   MetaNetX MNXR82602

98. NMN permease (NMNP)
   NMN [extracellular space] -> NMN [cytosol]
   Genes: 888807.3.1540_8.peg or 888807.3.476_8.peg
   MetaNetX MNXR3830

99. O2 transport in via diffusion (O2t5i)
   O2 [extracellular space] -> O2 [cytosol]

100. Lead (Pb+2) ABC transporter (PBt)
   ATP [cytosol] + Water [cytosol] + Lead [cytosol] -> ADP [cytosol] + proton [cytosol] + Lead [extracellular space] + hydrogenphosphate [cytosol]
   Genes: A0W71_RS09355
   MetaNetX MNXR94339

101. phosphate transport via ABC system (PIabc), EC 3.6.3.27
   ATP [cytosol] + Water [cytosol] + hydrogenphosphate [extracellular space] -> ADP [cytosol] + proton [cytosol] + 2 hydrogenphosphate [cytosol]
   Genes: A0W71_RS09400 and A0W71_RS09395 and (A0W71_RS09415 or A0W71_RS09410) and A0W71_RS09405
   MetaNetX MNXR4293

102. Pantothenate transport via ECF transporter (PNTOabc)
   ATP [cytosol] + Water [cytosol] + (R)-Pantothenate [extracellular space] -> ADP [cytosol] + proton [cytosol] + hydrogenphosphate [cytosol] + (R)-Pantothenate [cytosol]
   Genes: 888807.3.574.peg

103. L-proline transport via ABC system (PROabc)
   ATP [cytosol] + Water [cytosol] + L-proline [extracellular space] -> ADP [cytosol] + proton [cytosol] + hydrogenphosphate [cytosol] + L-proline [cytosol]
   Genes: A0W71_RS06625 or A0W71_RS06630
   MetaNetX MNXR4453

104. Putrescine-ABC transport (PTRCabc), EC 3.6.3.31
   ATP [cytosol] + Water [cytosol] + Putrescine [extracellular space] -> ADP [cytosol] + proton [cytosol] + hydrogenphosphate [cytosol] + Putrescine [cytosol]
   Genes: unknown gene and A0W71_RS06905 and A0W71_RS06895 and A0W71_RS06900 and unknown gene and A0W71_RS06910 and unknown gene
   MetaNetX MNXR29076

105. Pyridoxamine transport via ECF transporter (PYDAMabc)
   ATP [cytosol] + Water [cytosol] + Pyridoxamine [extracellular space] -> ADP [cytosol] + proton [cytosol] + hydrogenphosphate [cytosol] + Pyridoxamine [cytosol]

106. Pyridoxine transport via ECF transporter (PYDXNabc)
   ATP [cytosol] + Water [cytosol] + Pyridoxine [extracellular space] -> ADP [cytosol] + proton [cytosol] + hydrogenphosphate [cytosol] + Pyridoxine [cytosol]
   Genes: 888807.3.1353_18.peg or 888807.3.398_17.peg

107. Ubiquinone-8 uptake via ABC transporter (Q8abc)
   ATP [cytosol] + Water [cytosol] + Ubiquinone-8 [extracellular space] -> ADP [cytosol] + proton [cytosol] + hydrogenphosphate [cytosol] + Ubiquinone-8 [cytosol]

108. riboflavin transport in via proton symport reversible (RIBFLVt2r)
   proton [extracellular space] + Riboflavin [extracellular space] <-> proton [cytosol] + Riboflavin [cytosol]
   Genes: A0W71_RS05830
   MetaNetX MNXR4624

109. Riboflavin Transport (ATP Dependent) (RIBFLVt3)
   ATP [cytosol] + Water [cytosol] + Riboflavin [extracellular space] -> ADP [cytosol] + proton [cytosol] + hydrogenphosphate [cytosol] + Riboflavin [cytosol]
   Genes: 888807.3.55.peg
   MetaNetX MNXR104031

110. salicin transport via PEP:Pyr PTS (SALCpts)
   Phosphoenolpyruvate [cytosol] + Salicin [extracellular space] -> Pyruvate [cytosol] + Salicin 6-phosphate [cytosol]
   Genes: unknown gene and A0W71_RS08420 and A0W71_RS07995 and A0W71_RS08420 and A0W71_RS08420
   MetaNetX MNXR55898

111. D sorbitol transport via PEPPyr PTS (SBTpts)
   Phosphoenolpyruvate [cytosol] + D-glucitol [extracellular space] -> Pyruvate [cytosol] + D-Sorbitol 6-phosphate [cytosol]
   Genes: A0W71_RS07995 and unknown genes
   MetaNetX MNXR4785

112. L-serine reversible transport via proton symport (SERt2r)
   proton [extracellular space] + L-serine [extracellular space] <-> proton [cytosol] + L-serine [cytosol]
   MetaNetX MNXR104352

113. sulfate transport in via proton symport (SO4t2)
   proton [extracellular space] + sulfate [extracellular space] <-> proton [cytosol] + sulfate [cytosol]
   MetaNetX MNXR4870

114. spermidine transport via ABC system (SPMDabc), EC 3.6.3.31
   ATP [cytosol] + Water [cytosol] + Spermidine [extracellular space] -> ADP [cytosol] + proton [cytosol] + hydrogenphosphate [cytosol] + Spermidine [cytosol]
   Genes: unknown gene and A0W71_RS06905 and A0W71_RS06895 and A0W71_RS06900 and unknown gene and A0W71_RS06910 and unknown gene
   MetaNetX MNXR29075

115. stachyose transport via ABC system (import) (STYSabc)
   ATP [cytosol] + Water [cytosol] + Stachyose [extracellular space] -> ADP [cytosol] + proton [cytosol] + hydrogenphosphate [cytosol] + Stachyose [cytosol]

116. Succinate transport via diffusion (SUCCt)
   Succinate [cytosol] <-> Succinate [extracellular space]

117. sucrose transport via PEP:Pyr PTS (SUCpts), EC 2.7.1.69
   Phosphoenolpyruvate [cytosol] + Sucrose [extracellular space] -> Pyruvate [cytosol] + Sucrose 6-phosphate [cytosol]
   Genes: A0W71_RS07995 and A0W71_RS04100 and unknown gene and A0W71_RS04100
   MetaNetX MNXR4963

118. thiamine transport via ABC system (THMabc)
   ATP [cytosol] + Water [cytosol] + Thiamin [extracellular space] -> ADP [cytosol] + proton [cytosol] + hydrogenphosphate [cytosol] + Thiamin [cytosol]
   Genes: 888807.3.2013_25.peg or 888807.3.2099_24.peg or 888807.3.2100_23.peg or 888807.3.2101_25.peg
   MetaNetX MNXR5051

119. L-threonine reversible transport via proton symport (THRt2r)
   proton [extracellular space] + L-threonine [extracellular space] <-> proton [cytosol] + L-threonine [cytosol]
   MetaNetX MNXR5067

120. trehalose transport via PEP:Pyr PTS (TREpts), EC 2.7.1.69
   Phosphoenolpyruvate [cytosol] + Trehalose [extracellular space] -> Pyruvate [cytosol] + alpha,alpha-Trehalose 6-phosphate [cytosol]
   Genes: A0W71_RS05745 and A0W71_RS07995 and A0W71_RS05745 and unknown gene
   MetaNetX MNXR5126

121. uracil transport in via proton symport reversible (URAt2r)
   proton [extracellular space] + uracil [extracellular space] <-> proton [cytosol] + uracil [cytosol]
   Genes: A0W71_RS10075
   MetaNetX MNXR5294

122. L-valine transport via ABC system (VALabc)
   ATP [cytosol] + Water [cytosol] + L-valine [extracellular space] -> ADP [cytosol] + proton [cytosol] + hydrogenphosphate [cytosol] + L-valine [cytosol]
   Genes: 888807.3.90_22.peg or 888807.3.91_23.peg or 888807.3.92_26.peg or 888807.3.93_25.peg or 888807.3.94_24.peg
   MetaNetX MNXR5322

123. L-valine reversible transport via proton symport (VALt2r)
   proton [extracellular space] + L-valine [extracellular space] <-> proton [cytosol] + L-valine [cytosol]
   Genes: A0W71_RS10375
   MetaNetX MNXR5323

124. L-Valine Transport in via Sodium Symport (VALt4)
   Sodium [extracellular space] + L-valine [extracellular space] -> Sodium [cytosol] + L-valine [cytosol]
   Genes: 888807.3.651_27.peg
   MetaNetX MNXR105189

125. Major Facilitator(MFS) TCDB:2.A.1.14.6 (r2137)
   Chloride [extracellular space] <-> Chloride [cytosol]
   MetaNetX MNXR1218

126. 7-Aminoclonazepam transport, reversible, hypothetical reaction (t7ACZP)
   7-Aminoclonazepam [extracellular space] <-> 7-Aminoclonazepam [cytosol]

127. 7-Amino Nitrozepam transport, reversible, hypothetical reaction (tANZP)
   7-Amino Nitrozepam [extracellular space] <-> 7-Amino Nitrozepam [cytosol]

128. Chloramphenicol transport, reversible, hypothetical reaction (tCAP)
   Chloramphenicol [extracellular space] <-> Chloramphenicol [cytosol]

129. Clonazepam transport, reversible, hypothetical reaction (tCZP)
   Clonazepam [extracellular space] <-> Clonazepam [cytosol]

130. Nitrosochloramphenicol transport, reversible, hypothetical reaction (tNCAP)
   Nitrosochloramphenicol [extracellular space] <-> Nitrosochloramphenicol [cytosol]

131. Nitrazepam transport, reversible, hypothetical reaction (tNZP)
   Nitrazepam, Benzalin, Neozepam [extracellular space] <-> Nitrazepam, Benzalin, Neozepam [cytosol]

132. Copper transport via ABC system (Cuabc), EC 3.6.3.4
   ATP [cytosol] + Cu2+ [extracellular space] + Water [cytosol] -> ADP [cytosol] + Cu2+ [cytosol] + proton [cytosol] + hydrogenphosphate [cytosol]
   Genes: A0W71_RS09355 or A0W71_RS06055 or DQM63_RS09610 [WP_023916820.1]
   MetaNetX MNXR19990

133. Copper export via ATPase (Cut1), EC 3.6.3, 3.6.3.4
   ATP [cytosol] + Cu2+ [cytosol] + Water [cytosol] -> ADP [cytosol] + Cu2+ [extracellular space] + proton [cytosol] + hydrogenphosphate [cytosol]
   Genes: A0W71_RS06055 or DQM63_RS09610 [WP_023916820.1] or A0W71_RS09355
   MetaNetX MNXR19990

134. magnesium transport via ABC system (MG2abc), EC 3.6.3.2
   ATP [cytosol] + Water [cytosol] + magnesium [extracellular space] -> ADP [cytosol] + proton [cytosol] + magnesium [cytosol] + hydrogenphosphate [cytosol]
   MetaNetX MNXR3513

135. magnesium transport in/out via permease (no H+) (MGt5)
   magnesium [cytosol] <-> magnesium [extracellular space]
   Genes: (DQM63_RS03410 [WP_002911996.1] or mgtE [WP_002900626.1] or DQM63_RS09295 [WP_002901377.1]) or (A0W71_RS07400 or A0W71_RS10465)
   MetaNetX MNXR3516